A KEGG organism pathway
Organism: Nocardia farcinica NCTC11134 (Prokaryotes > Bacteria > Actinomycetota > Nocardia)
Genes are placed on KEGG's reference pathway by orthology. The organism may not use every step.
Only part of this genome's gene assignments is listed here.

Reaction sequence 1:
Step 1: Pyruvate => (S)-2-Acetolactate. (S)-2-Acetolactate + CO2 <=> 2 Pyruvate (R00226, EC 2.2.1.6). Catalysed by acetolactate synthase I/II/III large subunit: ilvB1_1 (ERS450000_01074), ilvG (ERS450000_04343), ilvI (ERS450000_04832), ilvB1_2 (ERS450000_05678); acetolactate synthase I/III small subunit: ilvH (ERS450000_05679).
Step 2: (S)-2-Acetolactate <=> 3-Hydroxy-3-methyl-2-oxobutanoic acid (R05071, EC 1.1.1.86). Catalysed by ketol-acid reductoisomerase: ilvC (ERS450000_05680).
Step 3: 3-Hydroxy-3-methyl-2-oxobutanoic acid <=> (R)-2,3-Dihydroxy-3-methylbutanoate. (R)-2,3-Dihydroxy-3-methylbutanoate + NADP+ <=> 3-Hydroxy-3-methyl-2-oxobutanoic acid + NADPH + H+ (R04440, EC 1.1.1.86). Catalysed by ketol-acid reductoisomerase: ilvC.
* Alternative to steps 2-3: (S)-2-Acetolactate => (R)-2,3-Dihydroxy-3-methylbutanoate. (R)-2,3-Dihydroxy-3-methylbutanoate + NADP+ <=> (S)-2-Acetolactate + NADPH + H+ (R04439, EC 1.1.1.86). Catalysed by ketol-acid reductoisomerase: ilvC.
Step 4: (R)-2,3-Dihydroxy-3-methylbutanoate => 3-Methyl-2-oxobutanoic acid. (R)-2,3-Dihydroxy-3-methylbutanoate <=> 3-Methyl-2-oxobutanoic acid + H2O (R04441, EC 4.2.1.9). Catalysed by dihydroxy-acid dehydratase: ilvD_1 (ERS450000_01719), ilvD_2 (ERS450000_02936), ilvD_3 (ERS450000_05676).
Step 5: 3-Methyl-2-oxobutanoic acid => L-Valine. L-Valine + 2-Oxoglutarate <=> 3-Methyl-2-oxobutanoic acid + L-Glutamate (R01214, EC 2.6.1.42). Catalysed by branched-chain amino acid aminotransferase: ilvE_1 (ERS450000_02417), ilvE_2 (ERS450000_03923).
Step 6: New starting compound: 2-Oxobutanoate => (S)-2-Aceto-2-hydroxybutanoate. Pyruvate + 2-Oxobutanoate <=> (S)-2-Aceto-2-hydroxybutanoate + CO2 (R08648, EC 2.2.1.6). Catalysed by acetolactate synthase I/II/III large subunit: ilvB1_1, ilvG, ilvI, ilvB1_2; acetolactate synthase I/III small subunit: ilvH.
Step 7: (S)-2-Aceto-2-hydroxybutanoate <=> (R)-3-Hydroxy-3-methyl-2-oxopentanoate (R05069, EC 1.1.1.86). Catalysed by ketol-acid reductoisomerase: ilvC.
Step 8: (R)-3-Hydroxy-3-methyl-2-oxopentanoate <=> (R)-2,3-Dihydroxy-3-methylpentanoate. (R)-2,3-Dihydroxy-3-methylpentanoate + NADP+ <=> (R)-3-Hydroxy-3-methyl-2-oxopentanoate + NADPH + H+ (R05068, EC 1.1.1.86). Catalysed by ketol-acid reductoisomerase: ilvC.
Step 9: (R)-2,3-Dihydroxy-3-methylpentanoate => (S)-3-Methyl-2-oxopentanoic acid. (R)-2,3-Dihydroxy-3-methylpentanoate <=> (S)-3-Methyl-2-oxopentanoic acid + H2O (R05070, EC 4.2.1.9). Catalysed by dihydroxy-acid dehydratase: ilvD_1, ilvD_2, ilvD_3.
Step 10: (S)-3-Methyl-2-oxopentanoic acid => L-Isoleucine. L-Isoleucine + 2-Oxoglutarate <=> (S)-3-Methyl-2-oxopentanoic acid + L-Glutamate (R02199, EC 2.6.1.42). Catalysed by branched-chain amino acid aminotransferase: ilvE_1, ilvE_2.

Reaction sequence 2:
Step 1: 3-Methyl-2-oxobutanoic acid + Acetyl-CoA => alpha-Isopropylmalate. alpha-Isopropylmalate + CoA <=> Acetyl-CoA + 3-Methyl-2-oxobutanoic acid + H2O (R01213, EC 2.3.3.13). Catalysed by 2-isopropylmalate synthase: leuA_1 (ERS450000_01025), leuA_2 (ERS450000_03936).
Step 2: alpha-Isopropylmalate <=> (2R,3S)-3-Isopropylmalate. alpha-Isopropylmalate <=> 2-Isopropylmaleate + H2O (R03968, EC 4.2.1.33). Catalysed by 3-isopropylmalate/(R)-2-methylmalate dehydratase large subunit: leuC (ERS450000_05703); 3-isopropylmalate/(R)-2-methylmalate dehydratase small subunit: leuD (ERS450000_05704). Then: (2R,3S)-3-Isopropylmalate <=> 2-Isopropylmaleate + H2O (R04001, EC 4.2.1.33). Catalysed by 3-isopropylmalate/(R)-2-methylmalate dehydratase large subunit: leuC; 3-isopropylmalate/(R)-2-methylmalate dehydratase small subunit: leuD.
Step 3: (2R,3S)-3-Isopropylmalate => 4-Methyl-2-oxopentanoate. (2R,3S)-3-Isopropylmalate + NAD+ <=> (2S)-2-Isopropyl-3-oxosuccinate + NADH + H+ (R04426, EC 1.1.1.85). Catalysed by 3-isopropylmalate dehydrogenase: leuB_1 (ERS450000_02233), leuB_2 (ERS450000_05693). Then: 4-Methyl-2-oxopentanoate + CO2 <=> (2S)-2-Isopropyl-3-oxosuccinate (R01652). Non-enzymatic.

Reaction sequence 3 (genes listed for only part of it):
Step 1: Pyruvate => (R)-2-Methylmalate. Reaction R07399.
Step 2: (R)-2-Methylmalate => 2-Methylmaleate. (R)-2-Methylmalate <=> 2-Methylmaleate + H2O (R03896, EC 4.2.1.35). Catalysed by 3-isopropylmalate/(R)-2-methylmalate dehydratase large subunit: leuC; 3-isopropylmalate/(R)-2-methylmalate dehydratase small subunit: leuD.
Step 3: 2-Methylmaleate => D-erythro-3-Methylmalate. 2-Methylmaleate + H2O <=> D-erythro-3-Methylmalate (R03898, EC 4.2.1.35). Catalysed by 3-isopropylmalate/(R)-2-methylmalate dehydratase large subunit: leuC; 3-isopropylmalate/(R)-2-methylmalate dehydratase small subunit: leuD.
Step 4: D-erythro-3-Methylmalate => 2-Oxobutanoate. 2-Oxobutanoate + CO2 + NADH + H+ <=> D-erythro-3-Methylmalate + NAD+ (R00994, EC 1.1.1.85). Catalysed by 3-isopropylmalate dehydrogenase: leuB_1, leuB_2.

Further reactions:
* L-Threonine => 2-Oxobutanoate. L-Threonine <=> 2-Oxobutanoate + Ammonia (R00996, EC 4.3.1.19). Catalysed by threonine dehydratase: ilvA (ERS450000_02306), psdht_1 (ERS450000_02816), psdht_2 (ERS450000_05468).
* 3-Methyl-2-oxobutanoic acid <=> L-Valine. L-Valine + Pyruvate <=> 3-Methyl-2-oxobutanoic acid + L-Alanine (R01215, EC 2.6.1.66). Catalysed by alanine-synthesizing transaminase: ERS450000_04440.
* L-Leucine <=> 4-Methyl-2-oxopentanoate. L-Leucine + 2-Oxoglutarate <=> 4-Methyl-2-oxopentanoate + L-Glutamate (R01090, EC 2.6.1.42). Catalysed by branched-chain amino acid aminotransferase: ilvE_1, ilvE_2.

This pathway is Valine, leucine and isoleucine biosynthesis - Nocardia farcinica NCTC11134.
KEGG pathway nfr00290
Class: Metabolism > Amino acid metabolism

Modules complete in this genome:
* Valine/isoleucine biosynthesis, pyruvate => valine / 2-oxobutanoate => isoleucine (M00019)
* Isoleucine biosynthesis, threonine => 2-oxobutanoate => isoleucine (M00570)
* Leucine biosynthesis, 2-oxoisovalerate => 2-oxoisocaproate (M00432)
